adenine and adenosine salvage V in an organism or community that the file does not name
Subsystem of C_scindens_ATCC35704 (cumbof/muODE), a genome-scale metabolic model of an organism or community that the file does not name. It holds 13 reactions and 2 genes.

1. Adenosine aminohydrolase, EC 3.5.4.4
   H2O + H+ + Adenosine -> NH3 + Inosine  (cytosol)
   Genes: CP036170_1_3517

2. inosine:phosphate alpha-D-ribosyltransferase, EC 2.4.2.1
   Phosphate + Inosine <-> Ribose 1-phosphate + HYXN  (cytosol)
   Genes: CP036170_1_2782

3. Deoxyinosine:orthophosphate ribosyltransferase, EC 2.4.2.1
   Phosphate + Deoxyinosine <-> HYXN + deoxyribose-1-phosphate  (cytosol)
   Genes: CP036170_1_2782

4. Deoxyguanosine:orthophosphate ribosyltransferase, EC 2.4.2.1
   Phosphate + Deoxyguanosine <-> Guanine + deoxyribose-1-phosphate  (cytosol)
   Genes: CP036170_1_2782

5. guanosine:phosphate alpha-D-ribosyltransferase, EC 2.4.2.1
   Phosphate + Guanosine <-> Ribose 1-phosphate + Guanine  (cytosol)
   Genes: CP036170_1_2782

6. Adenosine:phosphate alpha-D-ribosyltransferase, EC 2.4.2.1
   Phosphate + Adenosine <-> Adenine + Ribose 1-phosphate  (cytosol)
   Genes: CP036170_1_2782

7. Deoxyadenosine:orthophosphate ribosyltransferase, EC 2.4.2.1
   Phosphate + Deoxyadenosine <-> Adenine + deoxyribose-1-phosphate  (cytosol)
   Genes: CP036170_1_2782

8. deoxyuridine:orthophosphate 2-deoxy-D-ribosyltransferase, EC 2.4.2.3, 2.4.2.2
   Phosphate + Deoxyuridine <-> Uracil + deoxyribose-1-phosphate  (cytosol)
   Genes: CP036170_1_2782

9. purine-nucleoside:phosphate ribosyltransferase, EC 2.4.2.1
   Phosphate + Nebularine <-> Ribose 1-phosphate + Purine  (cytosol)
   Genes: CP036170_1_2782

10. N-Ribosylnicotinamide:orthophosphate ribosyltransferase, EC 2.4.2.1
   Phosphate + N-Ribosylnicotinamide -> H+ + Ribose 1-phosphate + Nicotinamide  (cytosol)
   Genes: CP036170_1_2782

11. Nicotinate D-ribonucleoside:orthophosphate ribosyltransferase, EC 2.4.2.1
   Phosphate + Nicotinate D-ribonucleoside -> H+ + Ribose 1-phosphate + Niacin  (cytosol)
   Genes: CP036170_1_2782

12. Xanthosine:orthophosphate ribosyltransferase, EC 2.4.2.1
   Phosphate + Xanthosine -> Ribose 1-phosphate + XAN  (cytosol)
   Genes: CP036170_1_2782

13. Deoxyadenosine aminohydrolase, EC 3.5.4.4
   H2O + H+ + Deoxyadenosine -> NH3 + Deoxyinosine  (cytosol)
   Genes: CP036170_1_3517

Genes: CP036170_1_3517, CP036170_1_2782